EMBL GEMs Neisseria lactamica 020 06: Glycine and Serine Metabolism
Organism: Neisseria lactamica 020 06
9 reactions and 8 genes.
The model file names no subsystems; reactions are grouped by the subsystem or pathway that their identifiers have in BiGG, VMH, KEGG or MetaCyc, so a group may be only a fragment of its pathway.

1. D-serine dehydrogenase
   NADP+ + D-Serine <-> 2-Aminomalonate semialdehyde + H+ + NADPH  (cytosol)
   Genes: WP_013449143.1

2. L-serine dehydrogenase, EC 1.1.1.276
   NADP+ + L-Serine <-> 2-Aminomalonate semialdehyde + H+ + NADPH  (cytosol)
   Genes: WP_013449143.1

3. Phosphoglycerate dehydrogenase, EC 1.1.1.95
   3-Phospho-D-glycerate + NAD+ -> 3-Phosphohydroxypyruvate + H+ + NADH  (cytosol)

4. Phosphoserine transaminase, EC 2.6.1.52
   3-Phosphohydroxypyruvate + L-Glutamate -> 2-Oxoglutarate + O-Phospho-L-serine  (cytosol)
   Genes: WP_013448631.1

5. Phosphoserine phosphatase (L-serine), EC 3.1.3.3
   H2O + O-Phospho-L-serine -> Phosphate + L-Serine  (cytosol)
   Genes: WP_013448620.1 or WP_013448862.1 or WP_042508147.1

6. Glycine hydroxymethyltransferase, reversible, EC 2.1.2.1
   L-Serine + 5,6,7,8-Tetrahydrofolate <-> Glycine + H2O + 5,10-Methylenetetrahydrofolate  (cytosol)
   Genes: WP_013448846.1

7. L-serine deaminase, EC 4.3.1.19
   L-Serine -> Ammonium + Pyruvate  (cytosol)
   Genes: WP_003714671.1 or WP_013449160.1

8. D-serine deaminase, EC 4.3.1.18
   D-Serine -> Ammonium + Pyruvate  (cytosol)
   Genes: WP_003714671.1

9. L-threonine dehydrogenase, EC 1.1.1.103
   NAD+ + L-Threonine -> L-2-Amino-3-oxobutanoate + H+ + NADH  (cytosol)

Genes: WP_013449143.1, WP_013448846.1, WP_013448631.1, WP_013448620.1, WP_013448862.1, WP_042508147.1, WP_003714671.1, WP_013449160.1